pcYeast (hongzhonglu/Unified_Yeast_GEMs_Database): Reactions with no subsystem (part 97 of 154)
Organism: Saccharomyces cerevisiae S288C
16594 reactions and 677 genes.

12074. biosynthesis of YNL192W Peptide (YNL192W_translation)
   4692 H2O + 2428 ATP + 2264 GTP + 31 Ala-tRNA(GCA) + 3 Ala-tRNA(GCC) + 3 Ala-tRNA(GCG) + 13 Ala-tRNA(GCU) + 23 Arg-tRNA(AGA) + 5 Arg-tRNA(CGU) + 27 Asn-tRNA(AAC) + 65 Asn-tRNA(AAU) + 20 Asp-tRNA(GAC) + 38 Asp-tRNA(GAU) + 24 Gln-tRNA(CAA) + 18 Gln-tRNA(CAG) + 52 Glu-tRNA(GAA) + 15 Glu-tRNA(GAG) + 8 Gly-tRNA(GGC) + 7 Gly-tRNA(GGG) + 36 Gly-tRNA(GGU) + 4 His-tRNA(CAC) + 18 His-tRNA(CAU) + 16 Ile-tRNA(AUA) + 19 Ile-tRNA(AUC) + 43 Ile-tRNA(AUU) + 12 Leu-tRNA(CUA) + 6 Leu-tRNA(CUC) + 8 Leu-tRNA(CUG) + 12 Leu-tRNA(CUU) + 29 Leu-tRNA(UUA) + 28 Leu-tRNA(UUG) + 38 Lys-tRNA(AAA) + 19 Lys-tRNA(AAG) + Met1-tRNA(AUG1) + 28 Met2-tRNA(AUG) + 21 Phe-tRNA(UUC) + 45 Phe-tRNA(UUU) + 16 Pro-tRNA(CCA) + 8 Pro-tRNA(CCC) + 14 Pro-tRNA(CCU) + 11 Ser-tRNA(AGC) + 29 Ser-tRNA(UCA) + 11 Ser-tRNA(UCC) + 8 Ser-tRNA(UCG) + 23 Ser-tRNA(UCU) + 19 Thr-tRNA(ACA) + 12 Thr-tRNA(ACC) + 26 Thr-tRNA(ACU) + 14 Trp-tRNA(UGG) + 25 Tyr-tRNA(UAC) + 37 Tyr-tRNA(UAU) + 10 Val-tRNA(GUA) + 17 Val-tRNA(GUC) + 11 Val-tRNA(GUG) + 23 Val-tRNA(GUU) + 17 Arg-tRNA(AGG) + 3 Arg-tRNA(CGC) + 2 Arg-tRNA(CGG) + 7 Cys-tRNA(UGC) + 9 Cys-tRNA(UGU) + 7 Gly-tRNA(GGA) + 7 Pro-tRNA(CCG) + 20 Ser-tRNA(AGU) + 8 Thr-tRNA(ACG) + 2 Arg-tRNA(CGA) => 4692 H+ + 4692 phosphate + 2428 ADP + 2264 GDP + 38 tRNA(AAA) + 27 tRNA(AAC) + 19 tRNA(AAG) + 65 tRNA(AAU) + 19 tRNA(ACA) + 12 tRNA(ACC) + 26 tRNA(ACU) + 23 tRNA(AGA) + 11 tRNA(AGC) + 16 tRNA(AUA) + 19 tRNA(AUC) + 28 tRNA(AUG) + tRNA(AUG1) + 43 tRNA(AUU) + 24 tRNA(CAA) + 4 tRNA(CAC) + 18 tRNA(CAG) + 18 tRNA(CAU) + 16 tRNA(CCA) + 8 tRNA(CCC) + 14 tRNA(CCU) + 5 tRNA(CGU) + 12 tRNA(CUA) + 6 tRNA(CUC) + 8 tRNA(CUG) + 12 tRNA(CUU) + 52 tRNA(GAA) + 20 tRNA(GAC) + 15 tRNA(GAG) + 38 tRNA(GAU) + 31 tRNA(GCA) + 3 tRNA(GCC) + 3 tRNA(GCG) + 13 tRNA(GCU) + 8 tRNA(GGC) + 7 tRNA(GGG) + 36 tRNA(GGU) + 10 tRNA(GUA) + 17 tRNA(GUC) + 11 tRNA(GUG) + 23 tRNA(GUU) + 25 tRNA(UAC) + 37 tRNA(UAU) + 29 tRNA(UCA) + 11 tRNA(UCC) + 8 tRNA(UCG) + 23 tRNA(UCU) + 14 tRNA(UGG) + 29 tRNA(UUA) + 21 tRNA(UUC) + 28 tRNA(UUG) + 45 tRNA(UUU) + 8 tRNA(ACG) + 17 tRNA(AGG) + 20 tRNA(AGU) + 7 tRNA(CCG) + 3 tRNA(CGC) + 2 tRNA(CGG) + 7 tRNA(GGA) + 7 tRNA(UGC) + 9 tRNA(UGU) + 2 tRNA(CGA) + YNL192W_peptide  (cytoplasm)
   Genes: Ribosome

12075. YNL192W folding (YNL192W_folding_cytoplasm)
   YNL192W_peptide => YNL192W_folding  (cytoplasm)

12076. YNL192W Misfolding (YNL192W_misfolding_cytoplasm)
   YNL192W_folding => YNL192W_misfolding  (cytoplasm)

12077. YNL192W refolding (YNL192W_refolding_cytoplasm)
   YNL192W_misfolding => YNL192W_folding  (cytoplasm)

12078. YNL192W complex formation from its foldings (YNL192W_complex_formation_cytoplasm)
   YNL192W_folding => YNL192W_complex  (cytoplasm)

12079. YNL192W complex degradation_cytoplasm (YNL192W_complex_degradation_cytoplasm)
   YNL192W_complex => YNL192W_subunit  (cytoplasm)

12080. degradation of YNL192W Peptide (YNL192W_subunit_degradation)
   1470 H2O + 1470 ATP + YNL192W_subunit => 1470 H+ + 1470 phosphate + 67 L-glutamate + 29 L-methionine + 50 L-alanine + 42 L-glutamine + 1470 ADP + 58 L-aspartate + 58 L-glycine + 52 L-arginine + 92 L-asparagine + 102 L-serine + 16 L-cysteine + 22 L-histidine + 78 L-isoleucine + 45 L-proline + 65 L-threonine + 14 L-tryptophan + 62 L-tyrosine + 95 L-leucine + 57 L-lysine + 66 L-phenylalanine + 61 L-valine  (cytoplasm)
   Genes: Proteasome

12081. YNL192W Misfolding degradation (YNL192W_degradation_misfolding_cytoplasm)
   YNL192W_misfolding => YNL192W_subunit  (cytoplasm)

12082. biosynthesis of YNL202W Peptide (YNL202W_translation)
   1198 H2O + 612 ATP + 586 GTP + 13 Ala-tRNA(GCA) + 10 Ala-tRNA(GCC) + 4 Ala-tRNA(GCG) + 9 Ala-tRNA(GCU) + 3 Arg-tRNA(AGA) + Arg-tRNA(CGU) + 4 Asn-tRNA(AAC) + 8 Asn-tRNA(AAU) + 6 Asp-tRNA(GAC) + 8 Asp-tRNA(GAU) + 4 Gln-tRNA(CAA) + 3 Gln-tRNA(CAG) + 8 Glu-tRNA(GAA) + 6 Glu-tRNA(GAG) + 7 Gly-tRNA(GGC) + 2 Gly-tRNA(GGG) + 13 Gly-tRNA(GGU) + 4 His-tRNA(CAU) + 7 Ile-tRNA(AUA) + 3 Ile-tRNA(AUC) + 6 Ile-tRNA(AUU) + Leu-tRNA(CUA) + Leu-tRNA(CUC) + Leu-tRNA(CUG) + 4 Leu-tRNA(CUU) + 11 Leu-tRNA(UUA) + 9 Leu-tRNA(UUG) + 12 Lys-tRNA(AAA) + 15 Lys-tRNA(AAG) + Met1-tRNA(AUG1) + 2 Met2-tRNA(AUG) + 6 Phe-tRNA(UUC) + 9 Phe-tRNA(UUU) + 4 Pro-tRNA(CCA) + Pro-tRNA(CCC) + 2 Pro-tRNA(CCU) + 2 Ser-tRNA(UCA) + Ser-tRNA(UCC) + 3 Ser-tRNA(UCG) + 7 Ser-tRNA(UCU) + 5 Thr-tRNA(ACA) + 5 Thr-tRNA(ACC) + 5 Thr-tRNA(ACU) + 2 Trp-tRNA(UGG) + 7 Tyr-tRNA(UAU) + 2 Val-tRNA(GUA) + 8 Val-tRNA(GUC) + 5 Val-tRNA(GUG) + 10 Val-tRNA(GUU) + 2 Arg-tRNA(AGG) + Arg-tRNA(CGC) + 2 Arg-tRNA(CGG) + 3 Cys-tRNA(UGC) + 2 Cys-tRNA(UGU) + 7 Gly-tRNA(GGA) + Pro-tRNA(CCG) + 2 Ser-tRNA(AGU) + 2 Thr-tRNA(ACG) => 1198 H+ + 1198 phosphate + 612 ADP + 586 GDP + 12 tRNA(AAA) + 4 tRNA(AAC) + 15 tRNA(AAG) + 8 tRNA(AAU) + 5 tRNA(ACA) + 5 tRNA(ACC) + 5 tRNA(ACU) + 3 tRNA(AGA) + 7 tRNA(AUA) + 3 tRNA(AUC) + 2 tRNA(AUG) + tRNA(AUG1) + 6 tRNA(AUU) + 4 tRNA(CAA) + 3 tRNA(CAG) + 4 tRNA(CAU) + 4 tRNA(CCA) + tRNA(CCC) + 2 tRNA(CCU) + tRNA(CGU) + tRNA(CUA) + tRNA(CUC) + tRNA(CUG) + 4 tRNA(CUU) + 8 tRNA(GAA) + 6 tRNA(GAC) + 6 tRNA(GAG) + 8 tRNA(GAU) + 13 tRNA(GCA) + 10 tRNA(GCC) + 4 tRNA(GCG) + 9 tRNA(GCU) + 7 tRNA(GGC) + 2 tRNA(GGG) + 13 tRNA(GGU) + 2 tRNA(GUA) + 8 tRNA(GUC) + 5 tRNA(GUG) + 10 tRNA(GUU) + 7 tRNA(UAU) + 2 tRNA(UCA) + tRNA(UCC) + 3 tRNA(UCG) + 7 tRNA(UCU) + 2 tRNA(UGG) + 11 tRNA(UUA) + 6 tRNA(UUC) + 9 tRNA(UUG) + 9 tRNA(UUU) + 2 tRNA(ACG) + 2 tRNA(AGG) + 2 tRNA(AGU) + tRNA(CCG) + tRNA(CGC) + 2 tRNA(CGG) + 7 tRNA(GGA) + 3 tRNA(UGC) + 2 tRNA(UGU) + YNL202W_peptide  (cytoplasm)
   Genes: Ribosome

12083. biosynthesis of YNL220W Peptide (YNL220W_translation)
   1861 H2O + 993 ATP + 868 GTP + 5 Ala-tRNA(GCA) + 6 Ala-tRNA(GCC) + 8 Ala-tRNA(GCU) + 13 Arg-tRNA(AGA) + 6 Arg-tRNA(CGU) + 9 Asn-tRNA(AAC) + 10 Asn-tRNA(AAU) + 7 Asp-tRNA(GAC) + 17 Asp-tRNA(GAU) + 8 Gln-tRNA(CAA) + 2 Gln-tRNA(CAG) + 25 Glu-tRNA(GAA) + 6 Glu-tRNA(GAG) + 3 Gly-tRNA(GGC) + Gly-tRNA(GGG) + 39 Gly-tRNA(GGU) + His-tRNA(CAC) + 8 His-tRNA(CAU) + Ile-tRNA(AUA) + 3 Ile-tRNA(AUC) + 19 Ile-tRNA(AUU) + 4 Leu-tRNA(CUA) + 2 Leu-tRNA(CUC) + 2 Leu-tRNA(CUG) + 3 Leu-tRNA(CUU) + 12 Leu-tRNA(UUA) + 22 Leu-tRNA(UUG) + 19 Lys-tRNA(AAA) + 18 Lys-tRNA(AAG) + Met1-tRNA(AUG1) + 4 Met2-tRNA(AUG) + 8 Phe-tRNA(UUC) + 9 Phe-tRNA(UUU) + 10 Pro-tRNA(CCA) + 2 Pro-tRNA(CCC) + 4 Pro-tRNA(CCU) + Ser-tRNA(AGC) + 3 Ser-tRNA(UCA) + 4 Ser-tRNA(UCC) + 9 Ser-tRNA(UCU) + 3 Thr-tRNA(ACA) + 8 Thr-tRNA(ACC) + 12 Thr-tRNA(ACU) + 5 Trp-tRNA(UGG) + 8 Tyr-tRNA(UAC) + 10 Tyr-tRNA(UAU) + 4 Val-tRNA(GUA) + 9 Val-tRNA(GUC) + 4 Val-tRNA(GUG) + 24 Val-tRNA(GUU) + Arg-tRNA(AGG) + 3 Cys-tRNA(UGC) + 2 Gly-tRNA(GGA) + Pro-tRNA(CCG) + 2 Ser-tRNA(AGU) + 3 Thr-tRNA(ACG) => 1861 H+ + 1861 phosphate + 993 ADP + 868 GDP + 19 tRNA(AAA) + 9 tRNA(AAC) + 18 tRNA(AAG) + 10 tRNA(AAU) + 3 tRNA(ACA) + 8 tRNA(ACC) + 12 tRNA(ACU) + 13 tRNA(AGA) + tRNA(AGC) + tRNA(AUA) + 3 tRNA(AUC) + 4 tRNA(AUG) + tRNA(AUG1) + 19 tRNA(AUU) + 8 tRNA(CAA) + tRNA(CAC) + 2 tRNA(CAG) + 8 tRNA(CAU) + 10 tRNA(CCA) + 2 tRNA(CCC) + 4 tRNA(CCU) + 6 tRNA(CGU) + 4 tRNA(CUA) + 2 tRNA(CUC) + 2 tRNA(CUG) + 3 tRNA(CUU) + 25 tRNA(GAA) + 7 tRNA(GAC) + 6 tRNA(GAG) + 17 tRNA(GAU) + 5 tRNA(GCA) + 6 tRNA(GCC) + 8 tRNA(GCU) + 3 tRNA(GGC) + tRNA(GGG) + 39 tRNA(GGU) + 4 tRNA(GUA) + 9 tRNA(GUC) + 4 tRNA(GUG) + 24 tRNA(GUU) + 8 tRNA(UAC) + 10 tRNA(UAU) + 3 tRNA(UCA) + 4 tRNA(UCC) + 9 tRNA(UCU) + 5 tRNA(UGG) + 12 tRNA(UUA) + 8 tRNA(UUC) + 22 tRNA(UUG) + 9 tRNA(UUU) + 3 tRNA(ACG) + tRNA(AGG) + 2 tRNA(AGU) + tRNA(CCG) + 2 tRNA(GGA) + 3 tRNA(UGC) + YNL220W_peptide  (cytoplasm)
   Genes: Ribosome

12084. YNL220W folding (YNL220W_folding_cytoplasm)
   YNL220W_peptide => YNL220W_folding  (cytoplasm)

12085. YNL220W Misfolding (YNL220W_misfolding_cytoplasm)
   YNL220W_folding => YNL220W_misfolding  (cytoplasm)

12086. YNL220W refolding (YNL220W_refolding_cytoplasm)
   YNL220W_misfolding => YNL220W_folding  (cytoplasm)

12087. YNL220W complex formation from its foldings (YNL220W_complex_formation_cytoplasm)
   2 YNL220W_folding => YNL220W_complex  (cytoplasm)

12088. YNL220W complex degradation_cytoplasm (YNL220W_complex_degradation_cytoplasm)
   YNL220W_complex => 2 YNL220W_subunit  (cytoplasm)

12089. degradation of YNL220W Peptide (YNL220W_subunit_degradation)
   562 H2O + 562 ATP + YNL220W_subunit => 562 H+ + 562 phosphate + 31 L-glutamate + 5 L-methionine + 19 L-alanine + 10 L-glutamine + 562 ADP + 24 L-aspartate + 45 L-glycine + 20 L-arginine + 19 L-asparagine + 19 L-serine + 3 L-cysteine + 9 L-histidine + 23 L-isoleucine + 17 L-proline + 26 L-threonine + 5 L-tryptophan + 18 L-tyrosine + 45 L-leucine + 37 L-lysine + 17 L-phenylalanine + 41 L-valine  (cytoplasm)
   Genes: Proteasome

12090. YNL220W Misfolding degradation (YNL220W_degradation_misfolding_cytoplasm)
   YNL220W_misfolding => YNL220W_subunit  (cytoplasm)

12091. biosynthesis of YNL241C Peptide (YNL241C_translation)
   2101 H2O + 1089 ATP + 1012 GTP + 6 Ala-tRNA(GCA) + 15 Ala-tRNA(GCC) + 2 Ala-tRNA(GCG) + 6 Ala-tRNA(GCU) + 11 Arg-tRNA(AGA) + 9 Arg-tRNA(CGU) + 9 Asn-tRNA(AAC) + 12 Asn-tRNA(AAU) + 24 Asp-tRNA(GAC) + 13 Asp-tRNA(GAU) + 6 Gln-tRNA(CAA) + 9 Gln-tRNA(CAG) + 20 Glu-tRNA(GAA) + 18 Glu-tRNA(GAG) + 12 Gly-tRNA(GGC) + 3 Gly-tRNA(GGG) + 14 Gly-tRNA(GGU) + 7 His-tRNA(CAC) + 3 His-tRNA(CAU) + 6 Ile-tRNA(AUA) + 13 Ile-tRNA(AUC) + 8 Ile-tRNA(AUU) + 5 Leu-tRNA(CUA) + 4 Leu-tRNA(CUC) + 13 Leu-tRNA(CUG) + 3 Leu-tRNA(CUU) + 5 Leu-tRNA(UUA) + 15 Leu-tRNA(UUG) + 17 Lys-tRNA(AAA) + 26 Lys-tRNA(AAG) + Met1-tRNA(AUG1) + 10 Met2-tRNA(AUG) + 15 Phe-tRNA(UUC) + 12 Phe-tRNA(UUU) + 9 Pro-tRNA(CCA) + 11 Pro-tRNA(CCC) + 4 Pro-tRNA(CCU) + 4 Ser-tRNA(AGC) + 3 Ser-tRNA(UCA) + 5 Ser-tRNA(UCC) + 4 Ser-tRNA(UCG) + 10 Ser-tRNA(UCU) + 3 Thr-tRNA(ACA) + 7 Thr-tRNA(ACC) + 8 Thr-tRNA(ACU) + 5 Trp-tRNA(UGG) + 16 Tyr-tRNA(UAC) + 5 Tyr-tRNA(UAU) + 3 Val-tRNA(GUA) + 18 Val-tRNA(GUC) + 11 Val-tRNA(GUG) + 5 Val-tRNA(GUU) + 4 Arg-tRNA(AGG) + Arg-tRNA(CGG) + Cys-tRNA(UGU) + 3 Gly-tRNA(GGA) + 5 Pro-tRNA(CCG) + 4 Ser-tRNA(AGU) + 4 Thr-tRNA(ACG) => 2101 H+ + 2101 phosphate + 1089 ADP + 1012 GDP + 17 tRNA(AAA) + 9 tRNA(AAC) + 26 tRNA(AAG) + 12 tRNA(AAU) + 3 tRNA(ACA) + 7 tRNA(ACC) + 8 tRNA(ACU) + 11 tRNA(AGA) + 4 tRNA(AGC) + 6 tRNA(AUA) + 13 tRNA(AUC) + 10 tRNA(AUG) + tRNA(AUG1) + 8 tRNA(AUU) + 6 tRNA(CAA) + 7 tRNA(CAC) + 9 tRNA(CAG) + 3 tRNA(CAU) + 9 tRNA(CCA) + 11 tRNA(CCC) + 4 tRNA(CCU) + 9 tRNA(CGU) + 5 tRNA(CUA) + 4 tRNA(CUC) + 13 tRNA(CUG) + 3 tRNA(CUU) + 20 tRNA(GAA) + 24 tRNA(GAC) + 18 tRNA(GAG) + 13 tRNA(GAU) + 6 tRNA(GCA) + 15 tRNA(GCC) + 2 tRNA(GCG) + 6 tRNA(GCU) + 12 tRNA(GGC) + 3 tRNA(GGG) + 14 tRNA(GGU) + 3 tRNA(GUA) + 18 tRNA(GUC) + 11 tRNA(GUG) + 5 tRNA(GUU) + 16 tRNA(UAC) + 5 tRNA(UAU) + 3 tRNA(UCA) + 5 tRNA(UCC) + 4 tRNA(UCG) + 10 tRNA(UCU) + 5 tRNA(UGG) + 5 tRNA(UUA) + 15 tRNA(UUC) + 15 tRNA(UUG) + 12 tRNA(UUU) + 4 tRNA(ACG) + 4 tRNA(AGG) + 4 tRNA(AGU) + 5 tRNA(CCG) + tRNA(CGG) + 3 tRNA(GGA) + tRNA(UGU) + YNL241C_peptide  (cytoplasm)
   Genes: Ribosome

12092. YNL241C folding (YNL241C_folding_cytoplasm)
   YNL241C_peptide => YNL241C_folding  (cytoplasm)

12093. YNL241C Misfolding (YNL241C_misfolding_cytoplasm)
   YNL241C_folding => YNL241C_misfolding  (cytoplasm)

12094. YNL241C refolding (YNL241C_refolding_cytoplasm)
   YNL241C_misfolding => YNL241C_folding  (cytoplasm)

12095. YNL241C complex formation from its foldings (YNL241C_complex_formation_cytoplasm)
   YNL241C_folding => YNL241C_complex  (cytoplasm)

12096. YNL241C complex degradation_cytoplasm (YNL241C_complex_degradation_cytoplasm)
   YNL241C_complex => YNL241C_subunit  (cytoplasm)

12097. degradation of YNL241C Peptide (YNL241C_subunit_degradation)
   656 H2O + 656 ATP + YNL241C_subunit => 656 H+ + 656 phosphate + 38 L-glutamate + 11 L-methionine + 29 L-alanine + 15 L-glutamine + 656 ADP + 37 L-aspartate + 32 L-glycine + 25 L-arginine + 21 L-asparagine + 30 L-serine + L-cysteine + 10 L-histidine + 27 L-isoleucine + 29 L-proline + 22 L-threonine + 5 L-tryptophan + 21 L-tyrosine + 45 L-leucine + 43 L-lysine + 27 L-phenylalanine + 37 L-valine  (cytoplasm)
   Genes: Proteasome

12098. YNL241C Misfolding degradation (YNL241C_degradation_misfolding_cytoplasm)
   YNL241C_misfolding => YNL241C_subunit  (cytoplasm)

12099. biosynthesis of YNL247W Peptide (YNL247W_translation)
   3070 H2O + 1534 ATP + 1536 GTP + 11 Ala-tRNA(GCA) + 14 Ala-tRNA(GCC) + Ala-tRNA(GCG) + 23 Ala-tRNA(GCU) + 16 Arg-tRNA(AGA) + 3 Arg-tRNA(CGU) + 23 Asn-tRNA(AAC) + 27 Asn-tRNA(AAU) + 19 Asp-tRNA(GAC) + 34 Asp-tRNA(GAU) + 28 Gln-tRNA(CAA) + 9 Gln-tRNA(CAG) + 38 Glu-tRNA(GAA) + 15 Glu-tRNA(GAG) + 11 Gly-tRNA(GGC) + Gly-tRNA(GGG) + 17 Gly-tRNA(GGU) + His-tRNA(CAC) + 15 His-tRNA(CAU) + 3 Ile-tRNA(AUA) + 19 Ile-tRNA(AUC) + 29 Ile-tRNA(AUU) + 8 Leu-tRNA(CUA) + 2 Leu-tRNA(CUG) + 3 Leu-tRNA(CUU) + 25 Leu-tRNA(UUA) + 28 Leu-tRNA(UUG) + 40 Lys-tRNA(AAA) + 37 Lys-tRNA(AAG) + Met1-tRNA(AUG1) + 11 Met2-tRNA(AUG) + 15 Phe-tRNA(UUC) + 23 Phe-tRNA(UUU) + 13 Pro-tRNA(CCA) + 5 Pro-tRNA(CCC) + 9 Pro-tRNA(CCU) + 5 Ser-tRNA(AGC) + 9 Ser-tRNA(UCA) + 16 Ser-tRNA(UCC) + 4 Ser-tRNA(UCG) + 14 Ser-tRNA(UCU) + 8 Thr-tRNA(ACA) + 11 Thr-tRNA(ACC) + 19 Thr-tRNA(ACU) + 14 Trp-tRNA(UGG) + 12 Tyr-tRNA(UAC) + 9 Tyr-tRNA(UAU) + 3 Val-tRNA(GUA) + 9 Val-tRNA(GUC) + 8 Val-tRNA(GUG) + 19 Val-tRNA(GUU) + 2 Arg-tRNA(AGG) + 3 Arg-tRNA(CGC) + 2 Cys-tRNA(UGC) + 4 Cys-tRNA(UGU) + 5 Gly-tRNA(GGA) + 3 Pro-tRNA(CCG) + 6 Ser-tRNA(AGU) + 5 Thr-tRNA(ACG) => 3070 H+ + 3070 phosphate + 1534 ADP + 1536 GDP + 40 tRNA(AAA) + 23 tRNA(AAC) + 37 tRNA(AAG) + 27 tRNA(AAU) + 8 tRNA(ACA) + 11 tRNA(ACC) + 19 tRNA(ACU) + 16 tRNA(AGA) + 5 tRNA(AGC) + 3 tRNA(AUA) + 19 tRNA(AUC) + 11 tRNA(AUG) + tRNA(AUG1) + 29 tRNA(AUU) + 28 tRNA(CAA) + tRNA(CAC) + 9 tRNA(CAG) + 15 tRNA(CAU) + 13 tRNA(CCA) + 5 tRNA(CCC) + 9 tRNA(CCU) + 3 tRNA(CGU) + 8 tRNA(CUA) + 2 tRNA(CUG) + 3 tRNA(CUU) + 38 tRNA(GAA) + 19 tRNA(GAC) + 15 tRNA(GAG) + 34 tRNA(GAU) + 11 tRNA(GCA) + 14 tRNA(GCC) + tRNA(GCG) + 23 tRNA(GCU) + 11 tRNA(GGC) + tRNA(GGG) + 17 tRNA(GGU) + 3 tRNA(GUA) + 9 tRNA(GUC) + 8 tRNA(GUG) + 19 tRNA(GUU) + 12 tRNA(UAC) + 9 tRNA(UAU) + 9 tRNA(UCA) + 16 tRNA(UCC) + 4 tRNA(UCG) + 14 tRNA(UCU) + 14 tRNA(UGG) + 25 tRNA(UUA) + 15 tRNA(UUC) + 28 tRNA(UUG) + 23 tRNA(UUU) + 5 tRNA(ACG) + 2 tRNA(AGG) + 6 tRNA(AGU) + 3 tRNA(CCG) + 3 tRNA(CGC) + 5 tRNA(GGA) + 2 tRNA(UGC) + 4 tRNA(UGU) + YNL247W_peptide  (cytoplasm)
   Genes: Ribosome

12100. YNL247W folding (YNL247W_folding_cytoplasm)
   YNL247W_peptide => YNL247W_folding  (cytoplasm)

12101. YNL247W Misfolding (YNL247W_misfolding_cytoplasm)
   YNL247W_folding => YNL247W_misfolding  (cytoplasm)

12102. YNL247W refolding (YNL247W_refolding_cytoplasm)
   YNL247W_misfolding => YNL247W_folding  (cytoplasm)

12103. YNL247W complex formation from its foldings (YNL247W_complex_formation_cytoplasm)
   2 YNL247W_folding => YNL247W_complex  (cytoplasm)

12104. YNL247W complex degradation_cytoplasm (YNL247W_complex_degradation_cytoplasm)
   YNL247W_complex => 2 YNL247W_subunit  (cytoplasm)

12105. degradation of YNL247W Peptide (YNL247W_subunit_degradation)
   997 H2O + 997 ATP + YNL247W_subunit => 997 H+ + 997 phosphate + 53 L-glutamate + 12 L-methionine + 49 L-alanine + 37 L-glutamine + 997 ADP + 53 L-aspartate + 34 L-glycine + 24 L-arginine + 50 L-asparagine + 54 L-serine + 6 L-cysteine + 16 L-histidine + 51 L-isoleucine + 30 L-proline + 43 L-threonine + 14 L-tryptophan + 21 L-tyrosine + 66 L-leucine + 77 L-lysine + 38 L-phenylalanine + 39 L-valine  (cytoplasm)
   Genes: Proteasome

12106. YNL247W Misfolding degradation (YNL247W_degradation_misfolding_cytoplasm)
   YNL247W_misfolding => YNL247W_subunit  (cytoplasm)

12107. biosynthesis of YNL256W Peptide (YNL256W_translation)
   3416 H2O + 1766 ATP + 1650 GTP + 7 Ala-tRNA(GCA) + 6 Ala-tRNA(GCC) + 15 Ala-tRNA(GCG) + 11 Ala-tRNA(GCU) + 16 Arg-tRNA(AGA) + 5 Arg-tRNA(CGU) + 15 Asn-tRNA(AAC) + 29 Asn-tRNA(AAU) + 19 Asp-tRNA(GAC) + 33 Asp-tRNA(GAU) + 21 Gln-tRNA(CAA) + 10 Gln-tRNA(CAG) + 35 Glu-tRNA(GAA) + 20 Glu-tRNA(GAG) + 4 Gly-tRNA(GGC) + 5 Gly-tRNA(GGG) + 19 Gly-tRNA(GGU) + 5 His-tRNA(CAC) + 16 His-tRNA(CAU) + 11 Ile-tRNA(AUA) + 12 Ile-tRNA(AUC) + 48 Ile-tRNA(AUU) + 9 Leu-tRNA(CUA) + Leu-tRNA(CUC) + 5 Leu-tRNA(CUG) + 8 Leu-tRNA(CUU) + 28 Leu-tRNA(UUA) + 25 Leu-tRNA(UUG) + 40 Lys-tRNA(AAA) + 20 Lys-tRNA(AAG) + Met1-tRNA(AUG1) + 18 Met2-tRNA(AUG) + 13 Phe-tRNA(UUC) + 23 Phe-tRNA(UUU) + 14 Pro-tRNA(CCA) + 5 Pro-tRNA(CCC) + 13 Pro-tRNA(CCU) + 11 Ser-tRNA(AGC) + 14 Ser-tRNA(UCA) + 7 Ser-tRNA(UCC) + 8 Ser-tRNA(UCG) + 21 Ser-tRNA(UCU) + 16 Thr-tRNA(ACA) + 9 Thr-tRNA(ACC) + 11 Thr-tRNA(ACU) + 7 Trp-tRNA(UGG) + 3 Tyr-tRNA(UAC) + 17 Tyr-tRNA(UAU) + 10 Val-tRNA(GUA) + 9 Val-tRNA(GUC) + 17 Val-tRNA(GUG) + 26 Val-tRNA(GUU) + 10 Arg-tRNA(AGG) + 3 Arg-tRNA(CGC) + Arg-tRNA(CGG) + 12 Cys-tRNA(UGU) + 10 Gly-tRNA(GGA) + 6 Pro-tRNA(CCG) + 6 Ser-tRNA(AGU) + 5 Thr-tRNA(ACG) => 3416 H+ + 3416 phosphate + 1766 ADP + 1650 GDP + 40 tRNA(AAA) + 15 tRNA(AAC) + 20 tRNA(AAG) + 29 tRNA(AAU) + 16 tRNA(ACA) + 9 tRNA(ACC) + 11 tRNA(ACU) + 16 tRNA(AGA) + 11 tRNA(AGC) + 11 tRNA(AUA) + 12 tRNA(AUC) + 18 tRNA(AUG) + tRNA(AUG1) + 48 tRNA(AUU) + 21 tRNA(CAA) + 5 tRNA(CAC) + 10 tRNA(CAG) + 16 tRNA(CAU) + 14 tRNA(CCA) + 5 tRNA(CCC) + 13 tRNA(CCU) + 5 tRNA(CGU) + 9 tRNA(CUA) + tRNA(CUC) + 5 tRNA(CUG) + 8 tRNA(CUU) + 35 tRNA(GAA) + 19 tRNA(GAC) + 20 tRNA(GAG) + 33 tRNA(GAU) + 7 tRNA(GCA) + 6 tRNA(GCC) + 15 tRNA(GCG) + 11 tRNA(GCU) + 4 tRNA(GGC) + 5 tRNA(GGG) + 19 tRNA(GGU) + 10 tRNA(GUA) + 9 tRNA(GUC) + 17 tRNA(GUG) + 26 tRNA(GUU) + 3 tRNA(UAC) + 17 tRNA(UAU) + 14 tRNA(UCA) + 7 tRNA(UCC) + 8 tRNA(UCG) + 21 tRNA(UCU) + 7 tRNA(UGG) + 28 tRNA(UUA) + 13 tRNA(UUC) + 25 tRNA(UUG) + 23 tRNA(UUU) + 5 tRNA(ACG) + 10 tRNA(AGG) + 6 tRNA(AGU) + 6 tRNA(CCG) + 3 tRNA(CGC) + tRNA(CGG) + 10 tRNA(GGA) + 12 tRNA(UGU) + YNL256W_peptide  (cytoplasm)
   Genes: Ribosome

12108. biosynthesis of YNL267W Peptide (YNL267W_translation)
   4406 H2O + 2272 ATP + 2134 GTP + 20 Ala-tRNA(GCA) + 13 Ala-tRNA(GCC) + 12 Ala-tRNA(GCG) + 26 Ala-tRNA(GCU) + 28 Arg-tRNA(AGA) + 4 Arg-tRNA(CGU) + 32 Asn-tRNA(AAC) + 43 Asn-tRNA(AAU) + 22 Asp-tRNA(GAC) + 47 Asp-tRNA(GAU) + 31 Gln-tRNA(CAA) + 16 Gln-tRNA(CAG) + 54 Glu-tRNA(GAA) + 20 Glu-tRNA(GAG) + 10 Gly-tRNA(GGC) + 2 Gly-tRNA(GGG) + 24 Gly-tRNA(GGU) + 7 His-tRNA(CAC) + 15 His-tRNA(CAU) + 19 Ile-tRNA(AUA) + 12 Ile-tRNA(AUC) + 29 Ile-tRNA(AUU) + 19 Leu-tRNA(CUA) + 7 Leu-tRNA(CUC) + 8 Leu-tRNA(CUG) + 8 Leu-tRNA(CUU) + 42 Leu-tRNA(UUA) + 25 Leu-tRNA(UUG) + 56 Lys-tRNA(AAA) + 22 Lys-tRNA(AAG) + Met1-tRNA(AUG1) + 26 Met2-tRNA(AUG) + 18 Phe-tRNA(UUC) + 26 Phe-tRNA(UUU) + 15 Pro-tRNA(CCA) + 6 Pro-tRNA(CCC) + 8 Pro-tRNA(CCU) + 11 Ser-tRNA(AGC) + 25 Ser-tRNA(UCA) + 11 Ser-tRNA(UCC) + 10 Ser-tRNA(UCG) + 25 Ser-tRNA(UCU) + 13 Thr-tRNA(ACA) + 19 Thr-tRNA(ACC) + 21 Thr-tRNA(ACU) + 5 Trp-tRNA(UGG) + 9 Tyr-tRNA(UAC) + 18 Tyr-tRNA(UAU) + 14 Val-tRNA(GUA) + 7 Val-tRNA(GUC) + 10 Val-tRNA(GUG) + 19 Val-tRNA(GUU) + 13 Arg-tRNA(AGG) + 4 Arg-tRNA(CGC) + 3 Cys-tRNA(UGC) + 5 Cys-tRNA(UGU) + 12 Gly-tRNA(GGA) + 3 Pro-tRNA(CCG) + 25 Ser-tRNA(AGU) + 7 Thr-tRNA(ACG) + 4 Arg-tRNA(CGA) => 4406 H+ + 4406 phosphate + 2272 ADP + 2134 GDP + 56 tRNA(AAA) + 32 tRNA(AAC) + 22 tRNA(AAG) + 43 tRNA(AAU) + 13 tRNA(ACA) + 19 tRNA(ACC) + 21 tRNA(ACU) + 28 tRNA(AGA) + 11 tRNA(AGC) + 19 tRNA(AUA) + 12 tRNA(AUC) + 26 tRNA(AUG) + tRNA(AUG1) + 29 tRNA(AUU) + 31 tRNA(CAA) + 7 tRNA(CAC) + 16 tRNA(CAG) + 15 tRNA(CAU) + 15 tRNA(CCA) + 6 tRNA(CCC) + 8 tRNA(CCU) + 4 tRNA(CGU) + 19 tRNA(CUA) + 7 tRNA(CUC) + 8 tRNA(CUG) + 8 tRNA(CUU) + 54 tRNA(GAA) + 22 tRNA(GAC) + 20 tRNA(GAG) + 47 tRNA(GAU) + 20 tRNA(GCA) + 13 tRNA(GCC) + 12 tRNA(GCG) + 26 tRNA(GCU) + 10 tRNA(GGC) + 2 tRNA(GGG) + 24 tRNA(GGU) + 14 tRNA(GUA) + 7 tRNA(GUC) + 10 tRNA(GUG) + 19 tRNA(GUU) + 9 tRNA(UAC) + 18 tRNA(UAU) + 25 tRNA(UCA) + 11 tRNA(UCC) + 10 tRNA(UCG) + 25 tRNA(UCU) + 5 tRNA(UGG) + 42 tRNA(UUA) + 18 tRNA(UUC) + 25 tRNA(UUG) + 26 tRNA(UUU) + 7 tRNA(ACG) + 13 tRNA(AGG) + 25 tRNA(AGU) + 3 tRNA(CCG) + 4 tRNA(CGC) + 12 tRNA(GGA) + 3 tRNA(UGC) + 5 tRNA(UGU) + 4 tRNA(CGA) + YNL267W_peptide  (cytoplasm)
   Genes: Ribosome

12109. biosynthesis of YNL268W Peptide (YNL268W_translation)
   2520 H2O + 1296 ATP + 1224 GTP + 15 Ala-tRNA(GCA) + 13 Ala-tRNA(GCC) + 4 Ala-tRNA(GCG) + 22 Ala-tRNA(GCU) + 11 Arg-tRNA(AGA) + 5 Arg-tRNA(CGU) + 15 Asn-tRNA(AAC) + 15 Asn-tRNA(AAU) + 6 Asp-tRNA(GAC) + 14 Asp-tRNA(GAU) + 11 Gln-tRNA(CAA) + 8 Gln-tRNA(CAG) + 18 Glu-tRNA(GAA) + 11 Glu-tRNA(GAG) + 10 Gly-tRNA(GGC) + 6 Gly-tRNA(GGG) + 25 Gly-tRNA(GGU) + 5 His-tRNA(CAC) + 4 His-tRNA(CAU) + 9 Ile-tRNA(AUA) + 17 Ile-tRNA(AUC) + 35 Ile-tRNA(AUU) + 4 Leu-tRNA(CUA) + 2 Leu-tRNA(CUC) + 5 Leu-tRNA(CUG) + 6 Leu-tRNA(CUU) + 12 Leu-tRNA(UUA) + 17 Leu-tRNA(UUG) + 14 Lys-tRNA(AAA) + 12 Lys-tRNA(AAG) + Met1-tRNA(AUG1) + 11 Met2-tRNA(AUG) + 25 Phe-tRNA(UUC) + 15 Phe-tRNA(UUU) + 12 Pro-tRNA(CCA) + 4 Pro-tRNA(CCC) + 6 Pro-tRNA(CCU) + Ser-tRNA(AGC) + 6 Ser-tRNA(UCA) + 13 Ser-tRNA(UCC) + 4 Ser-tRNA(UCG) + 15 Ser-tRNA(UCU) + 7 Thr-tRNA(ACA) + 7 Thr-tRNA(ACC) + 13 Thr-tRNA(ACU) + 16 Trp-tRNA(UGG) + 19 Tyr-tRNA(UAC) + 8 Tyr-tRNA(UAU) + 4 Val-tRNA(GUA) + 13 Val-tRNA(GUC) + 8 Val-tRNA(GUG) + 26 Val-tRNA(GUU) + 5 Arg-tRNA(AGG) + 5 Cys-tRNA(UGC) + Cys-tRNA(UGU) + 4 Gly-tRNA(GGA) + Pro-tRNA(CCG) + 6 Ser-tRNA(AGU) + 4 Thr-tRNA(ACG) => 2520 H+ + 2520 phosphate + 1296 ADP + 1224 GDP + 14 tRNA(AAA) + 15 tRNA(AAC) + 12 tRNA(AAG) + 15 tRNA(AAU) + 7 tRNA(ACA) + 7 tRNA(ACC) + 13 tRNA(ACU) + 11 tRNA(AGA) + tRNA(AGC) + 9 tRNA(AUA) + 17 tRNA(AUC) + 11 tRNA(AUG) + tRNA(AUG1) + 35 tRNA(AUU) + 11 tRNA(CAA) + 5 tRNA(CAC) + 8 tRNA(CAG) + 4 tRNA(CAU) + 12 tRNA(CCA) + 4 tRNA(CCC) + 6 tRNA(CCU) + 5 tRNA(CGU) + 4 tRNA(CUA) + 2 tRNA(CUC) + 5 tRNA(CUG) + 6 tRNA(CUU) + 18 tRNA(GAA) + 6 tRNA(GAC) + 11 tRNA(GAG) + 14 tRNA(GAU) + 15 tRNA(GCA) + 13 tRNA(GCC) + 4 tRNA(GCG) + 22 tRNA(GCU) + 10 tRNA(GGC) + 6 tRNA(GGG) + 25 tRNA(GGU) + 4 tRNA(GUA) + 13 tRNA(GUC) + 8 tRNA(GUG) + 26 tRNA(GUU) + 19 tRNA(UAC) + 8 tRNA(UAU) + 6 tRNA(UCA) + 13 tRNA(UCC) + 4 tRNA(UCG) + 15 tRNA(UCU) + 16 tRNA(UGG) + 12 tRNA(UUA) + 25 tRNA(UUC) + 17 tRNA(UUG) + 15 tRNA(UUU) + 4 tRNA(ACG) + 5 tRNA(AGG) + 6 tRNA(AGU) + tRNA(CCG) + 4 tRNA(GGA) + 5 tRNA(UGC) + tRNA(UGU) + YNL268W_peptide  (cytoplasm)
   Genes: Ribosome

12110. YNL268W folding (YNL268W_folding_cytoplasm)
   YNL268W_peptide => YNL268W_folding  (cytoplasm)

12111. YNL268W Misfolding (YNL268W_misfolding_cytoplasm)
   YNL268W_folding => YNL268W_misfolding  (cytoplasm)

12112. YNL268W refolding (YNL268W_refolding_cytoplasm)
   YNL268W_misfolding => YNL268W_folding  (cytoplasm)

12113. YNL268W complex formation from its foldings (YNL268W_complex_formation_cytoplasm)
   YNL268W_folding => YNL268W_complex  (cytoplasm)

12114. YNL268W complex degradation_cytoplasm (YNL268W_complex_degradation_cytoplasm)
   YNL268W_complex => YNL268W_subunit  (cytoplasm)

12115. degradation of YNL268W Peptide (YNL268W_subunit_degradation)
   794 H2O + 794 ATP + YNL268W_subunit => 794 H+ + 794 phosphate + 29 L-glutamate + 12 L-methionine + 54 L-alanine + 19 L-glutamine + 794 ADP + 20 L-aspartate + 45 L-glycine + 21 L-arginine + 30 L-asparagine + 45 L-serine + 6 L-cysteine + 9 L-histidine + 61 L-isoleucine + 23 L-proline + 31 L-threonine + 16 L-tryptophan + 27 L-tyrosine + 46 L-leucine + 26 L-lysine + 40 L-phenylalanine + 51 L-valine  (cytoplasm)
   Genes: Proteasome

12116. YNL268W Misfolding degradation (YNL268W_degradation_misfolding_cytoplasm)
   YNL268W_misfolding => YNL268W_subunit  (cytoplasm)

12117. biosynthesis of YNL270C Peptide (YNL270C_translation)
   2528 H2O + 1380 ATP + 1148 GTP + 11 Ala-tRNA(GCA) + 11 Ala-tRNA(GCC) + 8 Ala-tRNA(GCG) + 13 Ala-tRNA(GCU) + 8 Arg-tRNA(AGA) + 3 Arg-tRNA(CGU) + 10 Asn-tRNA(AAC) + 8 Asn-tRNA(AAU) + 5 Asp-tRNA(GAC) + 13 Asp-tRNA(GAU) + 12 Gln-tRNA(CAA) + 6 Gln-tRNA(CAG) + 12 Glu-tRNA(GAA) + 16 Glu-tRNA(GAG) + 12 Gly-tRNA(GGC) + 7 Gly-tRNA(GGG) + 16 Gly-tRNA(GGU) + His-tRNA(CAC) + 2 His-tRNA(CAU) + 21 Ile-tRNA(AUA) + 15 Ile-tRNA(AUC) + 18 Ile-tRNA(AUU) + 8 Leu-tRNA(CUA) + 7 Leu-tRNA(CUC) + 10 Leu-tRNA(CUG) + 5 Leu-tRNA(CUU) + 9 Leu-tRNA(UUA) + 15 Leu-tRNA(UUG) + 11 Lys-tRNA(AAA) + 13 Lys-tRNA(AAG) + Met1-tRNA(AUG1) + 11 Met2-tRNA(AUG) + 17 Phe-tRNA(UUC) + 28 Phe-tRNA(UUU) + 11 Pro-tRNA(CCA) + 3 Pro-tRNA(CCC) + 7 Pro-tRNA(CCU) + 5 Ser-tRNA(AGC) + 12 Ser-tRNA(UCA) + 8 Ser-tRNA(UCC) + 6 Ser-tRNA(UCG) + 17 Ser-tRNA(UCU) + 9 Thr-tRNA(ACA) + 7 Thr-tRNA(ACC) + 7 Thr-tRNA(ACU) + 16 Trp-tRNA(UGG) + 9 Tyr-tRNA(UAC) + 11 Tyr-tRNA(UAU) + 5 Val-tRNA(GUA) + 10 Val-tRNA(GUC) + 12 Val-tRNA(GUG) + 17 Val-tRNA(GUU) + 7 Arg-tRNA(AGG) + 2 Arg-tRNA(CGC) + 3 Arg-tRNA(CGG) + 2 Cys-tRNA(UGC) + 5 Cys-tRNA(UGU) + 9 Gly-tRNA(GGA) + 3 Pro-tRNA(CCG) + 3 Ser-tRNA(AGU) + 3 Thr-tRNA(ACG) + Arg-tRNA(CGA) => 2528 H+ + 2528 phosphate + 1380 ADP + 1148 GDP + 11 tRNA(AAA) + 10 tRNA(AAC) + 13 tRNA(AAG) + 8 tRNA(AAU) + 9 tRNA(ACA) + 7 tRNA(ACC) + 7 tRNA(ACU) + 8 tRNA(AGA) + 5 tRNA(AGC) + 21 tRNA(AUA) + 15 tRNA(AUC) + 11 tRNA(AUG) + tRNA(AUG1) + 18 tRNA(AUU) + 12 tRNA(CAA) + tRNA(CAC) + 6 tRNA(CAG) + 2 tRNA(CAU) + 11 tRNA(CCA) + 3 tRNA(CCC) + 7 tRNA(CCU) + 3 tRNA(CGU) + 8 tRNA(CUA) + 7 tRNA(CUC) + 10 tRNA(CUG) + 5 tRNA(CUU) + 12 tRNA(GAA) + 5 tRNA(GAC) + 16 tRNA(GAG) + 13 tRNA(GAU) + 11 tRNA(GCA) + 11 tRNA(GCC) + 8 tRNA(GCG) + 13 tRNA(GCU) + 12 tRNA(GGC) + 7 tRNA(GGG) + 16 tRNA(GGU) + 5 tRNA(GUA) + 10 tRNA(GUC) + 12 tRNA(GUG) + 17 tRNA(GUU) + 9 tRNA(UAC) + 11 tRNA(UAU) + 12 tRNA(UCA) + 8 tRNA(UCC) + 6 tRNA(UCG) + 17 tRNA(UCU) + 16 tRNA(UGG) + 9 tRNA(UUA) + 17 tRNA(UUC) + 15 tRNA(UUG) + 28 tRNA(UUU) + 3 tRNA(ACG) + 7 tRNA(AGG) + 3 tRNA(AGU) + 3 tRNA(CCG) + 2 tRNA(CGC) + 3 tRNA(CGG) + 9 tRNA(GGA) + 2 tRNA(UGC) + 5 tRNA(UGU) + tRNA(CGA) + YNL270C_peptide  (cytoplasm)
   Genes: Ribosome

12118. YNL270C folding (YNL270C_folding_cytoplasm)
   YNL270C_peptide => YNL270C_folding  (cytoplasm)

12119. YNL270C Misfolding (YNL270C_misfolding_cytoplasm)
   YNL270C_folding => YNL270C_misfolding  (cytoplasm)

12120. YNL270C refolding (YNL270C_refolding_cytoplasm)
   YNL270C_misfolding => YNL270C_folding  (cytoplasm)

12121. YNL270C complex formation from its foldings (YNL270C_complex_formation_cytoplasm)
   YNL270C_folding => YNL270C_complex  (cytoplasm)

12122. YNL270C complex degradation_cytoplasm (YNL270C_complex_degradation_cytoplasm)
   YNL270C_complex => YNL270C_subunit  (cytoplasm)

12123. degradation of YNL270C Peptide (YNL270C_subunit_degradation)
   744 H2O + 744 ATP + YNL270C_subunit => 744 H+ + 744 phosphate + 28 L-glutamate + 12 L-methionine + 43 L-alanine + 18 L-glutamine + 744 ADP + 18 L-aspartate + 44 L-glycine + 24 L-arginine + 18 L-asparagine + 51 L-serine + 7 L-cysteine + 3 L-histidine + 54 L-isoleucine + 24 L-proline + 26 L-threonine + 16 L-tryptophan + 20 L-tyrosine + 54 L-leucine + 24 L-lysine + 45 L-phenylalanine + 44 L-valine  (cytoplasm)
   Genes: Proteasome

12124. YNL270C Misfolding degradation (YNL270C_degradation_misfolding_cytoplasm)
   YNL270C_misfolding => YNL270C_subunit  (cytoplasm)

12125. biosynthesis of YNL277W Peptide (YNL277W_translation)
   2158 H2O + 1184 ATP + 974 GTP + 9 Ala-tRNA(GCA) + 13 Ala-tRNA(GCC) + 2 Ala-tRNA(GCG) + 13 Ala-tRNA(GCU) + 11 Arg-tRNA(AGA) + 2 Arg-tRNA(CGU) + 10 Asn-tRNA(AAC) + 10 Asn-tRNA(AAU) + 11 Asp-tRNA(GAC) + 14 Asp-tRNA(GAU) + 20 Gln-tRNA(CAA) + 3 Gln-tRNA(CAG) + 16 Glu-tRNA(GAA) + 16 Glu-tRNA(GAG) + 8 Gly-tRNA(GGC) + 8 Gly-tRNA(GGG) + 11 Gly-tRNA(GGU) + 6 His-tRNA(CAC) + 3 His-tRNA(CAU) + 10 Ile-tRNA(AUA) + 10 Ile-tRNA(AUC) + 12 Ile-tRNA(AUU) + 5 Leu-tRNA(CUA) + 2 Leu-tRNA(CUC) + 13 Leu-tRNA(CUG) + 3 Leu-tRNA(CUU) + 7 Leu-tRNA(UUA) + 11 Leu-tRNA(UUG) + 13 Lys-tRNA(AAA) + 12 Lys-tRNA(AAG) + Met1-tRNA(AUG1) + 7 Met2-tRNA(AUG) + 9 Phe-tRNA(UUC) + 8 Phe-tRNA(UUU) + 8 Pro-tRNA(CCA) + 3 Pro-tRNA(CCC) + 5 Pro-tRNA(CCU) + 3 Ser-tRNA(AGC) + 8 Ser-tRNA(UCA) + 5 Ser-tRNA(UCC) + 10 Ser-tRNA(UCG) + 21 Ser-tRNA(UCU) + 9 Thr-tRNA(ACA) + 5 Thr-tRNA(ACC) + 8 Thr-tRNA(ACU) + 8 Trp-tRNA(UGG) + 7 Tyr-tRNA(UAC) + 9 Tyr-tRNA(UAU) + 7 Val-tRNA(GUA) + 4 Val-tRNA(GUC) + 8 Val-tRNA(GUG) + 12 Val-tRNA(GUU) + 6 Arg-tRNA(AGG) + 2 Arg-tRNA(CGC) + 2 Cys-tRNA(UGC) + 5 Cys-tRNA(UGU) + 5 Gly-tRNA(GGA) + 3 Pro-tRNA(CCG) + 4 Ser-tRNA(AGU) + 10 Thr-tRNA(ACG) => 2158 H+ + 2158 phosphate + 1184 ADP + 974 GDP + 13 tRNA(AAA) + 10 tRNA(AAC) + 12 tRNA(AAG) + 10 tRNA(AAU) + 9 tRNA(ACA) + 5 tRNA(ACC) + 8 tRNA(ACU) + 11 tRNA(AGA) + 3 tRNA(AGC) + 10 tRNA(AUA) + 10 tRNA(AUC) + 7 tRNA(AUG) + tRNA(AUG1) + 12 tRNA(AUU) + 20 tRNA(CAA) + 6 tRNA(CAC) + 3 tRNA(CAG) + 3 tRNA(CAU) + 8 tRNA(CCA) + 3 tRNA(CCC) + 5 tRNA(CCU) + 2 tRNA(CGU) + 5 tRNA(CUA) + 2 tRNA(CUC) + 13 tRNA(CUG) + 3 tRNA(CUU) + 16 tRNA(GAA) + 11 tRNA(GAC) + 16 tRNA(GAG) + 14 tRNA(GAU) + 9 tRNA(GCA) + 13 tRNA(GCC) + 2 tRNA(GCG) + 13 tRNA(GCU) + 8 tRNA(GGC) + 8 tRNA(GGG) + 11 tRNA(GGU) + 7 tRNA(GUA) + 4 tRNA(GUC) + 8 tRNA(GUG) + 12 tRNA(GUU) + 7 tRNA(UAC) + 9 tRNA(UAU) + 8 tRNA(UCA) + 5 tRNA(UCC) + 10 tRNA(UCG) + 21 tRNA(UCU) + 8 tRNA(UGG) + 7 tRNA(UUA) + 9 tRNA(UUC) + 11 tRNA(UUG) + 8 tRNA(UUU) + 10 tRNA(ACG) + 6 tRNA(AGG) + 4 tRNA(AGU) + 3 tRNA(CCG) + 2 tRNA(CGC) + 5 tRNA(GGA) + 2 tRNA(UGC) + 5 tRNA(UGU) + YNL277W_peptide  (cytoplasm)
   Genes: Ribosome

12126. YNL277W folding (YNL277W_folding_cytoplasm)
   YNL277W_peptide => YNL277W_folding  (cytoplasm)

12127. YNL277W Misfolding (YNL277W_misfolding_cytoplasm)
   YNL277W_folding => YNL277W_misfolding  (cytoplasm)

12128. YNL277W refolding (YNL277W_refolding_cytoplasm)
   YNL277W_misfolding => YNL277W_folding  (cytoplasm)

12129. YNL277W complex formation from its foldings (YNL277W_complex_formation_cytoplasm)
   YNL277W_folding => YNL277W_complex  (cytoplasm)

12130. YNL277W complex degradation_cytoplasm (YNL277W_complex_degradation_cytoplasm)
   YNL277W_complex => YNL277W_subunit  (cytoplasm)

12131. degradation of YNL277W Peptide (YNL277W_subunit_degradation)
   631 H2O + 631 ATP + YNL277W_subunit => 631 H+ + 631 phosphate + 32 L-glutamate + 8 L-methionine + 37 L-alanine + 23 L-glutamine + 631 ADP + 25 L-aspartate + 32 L-glycine + 21 L-arginine + 20 L-asparagine + 51 L-serine + 7 L-cysteine + 9 L-histidine + 32 L-isoleucine + 19 L-proline + 32 L-threonine + 8 L-tryptophan + 16 L-tyrosine + 41 L-leucine + 25 L-lysine + 17 L-phenylalanine + 31 L-valine  (cytoplasm)
   Genes: Proteasome

12132. YNL277W Misfolding degradation (YNL277W_degradation_misfolding_cytoplasm)
   YNL277W_misfolding => YNL277W_subunit  (cytoplasm)

12133. biosynthesis of YNL280C Peptide (YNL280C_translation)
   1836 H2O + 958 ATP + 878 GTP + 4 Ala-tRNA(GCA) + 6 Ala-tRNA(GCC) + 3 Ala-tRNA(GCG) + 3 Ala-tRNA(GCU) + 7 Arg-tRNA(AGA) + 6 Arg-tRNA(CGU) + 5 Asn-tRNA(AAC) + 15 Asn-tRNA(AAU) + 3 Asp-tRNA(GAC) + 12 Asp-tRNA(GAU) + 10 Gln-tRNA(CAA) + 4 Gln-tRNA(CAG) + 13 Glu-tRNA(GAA) + 6 Glu-tRNA(GAG) + 8 Gly-tRNA(GGC) + 4 Gly-tRNA(GGG) + 16 Gly-tRNA(GGU) + 6 His-tRNA(CAC) + 3 His-tRNA(CAU) + 9 Ile-tRNA(AUA) + 16 Ile-tRNA(AUC) + 11 Ile-tRNA(AUU) + 4 Leu-tRNA(CUA) + Leu-tRNA(CUC) + 12 Leu-tRNA(CUG) + 3 Leu-tRNA(CUU) + 21 Leu-tRNA(UUA) + 24 Leu-tRNA(UUG) + 11 Lys-tRNA(AAA) + 14 Lys-tRNA(AAG) + Met1-tRNA(AUG1) + 9 Met2-tRNA(AUG) + 14 Phe-tRNA(UUC) + 14 Phe-tRNA(UUU) + 5 Pro-tRNA(CCA) + 4 Pro-tRNA(CCC) + 5 Pro-tRNA(CCU) + 2 Ser-tRNA(AGC) + 6 Ser-tRNA(UCA) + 2 Ser-tRNA(UCC) + 5 Ser-tRNA(UCG) + 3 Ser-tRNA(UCU) + 6 Thr-tRNA(ACA) + 3 Thr-tRNA(ACC) + 8 Thr-tRNA(ACU) + 13 Trp-tRNA(UGG) + 13 Tyr-tRNA(UAC) + 12 Tyr-tRNA(UAU) + 3 Val-tRNA(GUA) + 6 Val-tRNA(GUC) + 2 Val-tRNA(GUG) + 13 Val-tRNA(GUU) + 3 Arg-tRNA(AGG) + 2 Arg-tRNA(CGC) + 4 Cys-tRNA(UGC) + 3 Cys-tRNA(UGU) + 9 Gly-tRNA(GGA) + Pro-tRNA(CCG) + 5 Ser-tRNA(AGU) + 2 Thr-tRNA(ACG) => 1836 H+ + 1836 phosphate + 958 ADP + 878 GDP + 11 tRNA(AAA) + 5 tRNA(AAC) + 14 tRNA(AAG) + 15 tRNA(AAU) + 6 tRNA(ACA) + 3 tRNA(ACC) + 8 tRNA(ACU) + 7 tRNA(AGA) + 2 tRNA(AGC) + 9 tRNA(AUA) + 16 tRNA(AUC) + 9 tRNA(AUG) + tRNA(AUG1) + 11 tRNA(AUU) + 10 tRNA(CAA) + 6 tRNA(CAC) + 4 tRNA(CAG) + 3 tRNA(CAU) + 5 tRNA(CCA) + 4 tRNA(CCC) + 5 tRNA(CCU) + 6 tRNA(CGU) + 4 tRNA(CUA) + tRNA(CUC) + 12 tRNA(CUG) + 3 tRNA(CUU) + 13 tRNA(GAA) + 3 tRNA(GAC) + 6 tRNA(GAG) + 12 tRNA(GAU) + 4 tRNA(GCA) + 6 tRNA(GCC) + 3 tRNA(GCG) + 3 tRNA(GCU) + 8 tRNA(GGC) + 4 tRNA(GGG) + 16 tRNA(GGU) + 3 tRNA(GUA) + 6 tRNA(GUC) + 2 tRNA(GUG) + 13 tRNA(GUU) + 13 tRNA(UAC) + 12 tRNA(UAU) + 6 tRNA(UCA) + 2 tRNA(UCC) + 5 tRNA(UCG) + 3 tRNA(UCU) + 13 tRNA(UGG) + 21 tRNA(UUA) + 14 tRNA(UUC) + 24 tRNA(UUG) + 14 tRNA(UUU) + 2 tRNA(ACG) + 3 tRNA(AGG) + 5 tRNA(AGU) + tRNA(CCG) + 2 tRNA(CGC) + 9 tRNA(GGA) + 4 tRNA(UGC) + 3 tRNA(UGU) + YNL280C_peptide  (cytoplasm)
   Genes: Ribosome

12134. YNL280C folding (YNL280C_folding_cytoplasm)
   YNL280C_peptide => YNL280C_folding  (cytoplasm)

12135. YNL280C Misfolding (YNL280C_misfolding_cytoplasm)
   YNL280C_folding => YNL280C_misfolding  (cytoplasm)

12136. YNL280C refolding (YNL280C_refolding_cytoplasm)
   YNL280C_misfolding => YNL280C_folding  (cytoplasm)

12137. YNL280C complex formation from its foldings (YNL280C_complex_formation_cytoplasm)
   YNL280C_folding => YNL280C_complex  (cytoplasm)

12138. YNL280C complex degradation_cytoplasm (YNL280C_complex_degradation_cytoplasm)
   YNL280C_complex => YNL280C_subunit  (cytoplasm)

12139. degradation of YNL280C Peptide (YNL280C_subunit_degradation)
   569 H2O + 569 ATP + YNL280C_subunit => 569 H+ + 569 phosphate + 19 L-glutamate + 10 L-methionine + 16 L-alanine + 14 L-glutamine + 569 ADP + 15 L-aspartate + 37 L-glycine + 18 L-arginine + 20 L-asparagine + 23 L-serine + 7 L-cysteine + 9 L-histidine + 36 L-isoleucine + 15 L-proline + 19 L-threonine + 13 L-tryptophan + 25 L-tyrosine + 65 L-leucine + 25 L-lysine + 28 L-phenylalanine + 24 L-valine  (cytoplasm)
   Genes: Proteasome

12140. YNL280C Misfolding degradation (YNL280C_degradation_misfolding_cytoplasm)
   YNL280C_misfolding => YNL280C_subunit  (cytoplasm)

12141. biosynthesis of YNL292W Peptide (YNL292W_translation)
   1625 H2O + 817 ATP + 808 GTP + 7 Ala-tRNA(GCA) + 5 Ala-tRNA(GCC) + 3 Ala-tRNA(GCG) + 10 Ala-tRNA(GCU) + 5 Arg-tRNA(AGA) + 3 Arg-tRNA(CGU) + 4 Asn-tRNA(AAC) + 10 Asn-tRNA(AAU) + 8 Asp-tRNA(GAC) + 14 Asp-tRNA(GAU) + 12 Gln-tRNA(CAA) + 8 Gln-tRNA(CAG) + 29 Glu-tRNA(GAA) + 12 Glu-tRNA(GAG) + 5 Gly-tRNA(GGC) + Gly-tRNA(GGG) + 7 Gly-tRNA(GGU) + 3 His-tRNA(CAC) + 5 His-tRNA(CAU) + 7 Ile-tRNA(AUA) + 3 Ile-tRNA(AUC) + 9 Ile-tRNA(AUU) + 5 Leu-tRNA(CUA) + 5 Leu-tRNA(CUG) + 6 Leu-tRNA(CUU) + 9 Leu-tRNA(UUA) + 11 Leu-tRNA(UUG) + 22 Lys-tRNA(AAA) + 22 Lys-tRNA(AAG) + Met1-tRNA(AUG1) + 6 Met2-tRNA(AUG) + 4 Phe-tRNA(UUC) + 8 Phe-tRNA(UUU) + 4 Pro-tRNA(CCA) + 4 Pro-tRNA(CCC) + 4 Pro-tRNA(CCU) + 4 Ser-tRNA(AGC) + 6 Ser-tRNA(UCA) + 5 Ser-tRNA(UCC) + 2 Ser-tRNA(UCG) + 9 Ser-tRNA(UCU) + 8 Thr-tRNA(ACA) + 3 Thr-tRNA(ACC) + 10 Thr-tRNA(ACU) + 2 Trp-tRNA(UGG) + 3 Tyr-tRNA(UAC) + 9 Tyr-tRNA(UAU) + 6 Val-tRNA(GUA) + 3 Val-tRNA(GUC) + 11 Val-tRNA(GUG) + 11 Val-tRNA(GUU) + 6 Arg-tRNA(AGG) + 2 Cys-tRNA(UGU) + 10 Gly-tRNA(GGA) + 3 Pro-tRNA(CCG) + 5 Ser-tRNA(AGU) + 3 Thr-tRNA(ACG) + Arg-tRNA(CGA) => 1625 H+ + 1625 phosphate + 817 ADP + 808 GDP + 22 tRNA(AAA) + 4 tRNA(AAC) + 22 tRNA(AAG) + 10 tRNA(AAU) + 8 tRNA(ACA) + 3 tRNA(ACC) + 10 tRNA(ACU) + 5 tRNA(AGA) + 4 tRNA(AGC) + 7 tRNA(AUA) + 3 tRNA(AUC) + 6 tRNA(AUG) + tRNA(AUG1) + 9 tRNA(AUU) + 12 tRNA(CAA) + 3 tRNA(CAC) + 8 tRNA(CAG) + 5 tRNA(CAU) + 4 tRNA(CCA) + 4 tRNA(CCC) + 4 tRNA(CCU) + 3 tRNA(CGU) + 5 tRNA(CUA) + 5 tRNA(CUG) + 6 tRNA(CUU) + 29 tRNA(GAA) + 8 tRNA(GAC) + 12 tRNA(GAG) + 14 tRNA(GAU) + 7 tRNA(GCA) + 5 tRNA(GCC) + 3 tRNA(GCG) + 10 tRNA(GCU) + 5 tRNA(GGC) + tRNA(GGG) + 7 tRNA(GGU) + 6 tRNA(GUA) + 3 tRNA(GUC) + 11 tRNA(GUG) + 11 tRNA(GUU) + 3 tRNA(UAC) + 9 tRNA(UAU) + 6 tRNA(UCA) + 5 tRNA(UCC) + 2 tRNA(UCG) + 9 tRNA(UCU) + 2 tRNA(UGG) + 9 tRNA(UUA) + 4 tRNA(UUC) + 11 tRNA(UUG) + 8 tRNA(UUU) + 3 tRNA(ACG) + 6 tRNA(AGG) + 5 tRNA(AGU) + 3 tRNA(CCG) + 10 tRNA(GGA) + 2 tRNA(UGU) + tRNA(CGA) + YNL292W_peptide  (cytoplasm)
   Genes: Ribosome

12142. YNL292W folding (YNL292W_folding_cytoplasm)
   YNL292W_peptide => YNL292W_folding  (cytoplasm)

12143. YNL292W Misfolding (YNL292W_misfolding_cytoplasm)
   YNL292W_folding => YNL292W_misfolding  (cytoplasm)

12144. YNL292W refolding (YNL292W_refolding_cytoplasm)
   YNL292W_misfolding => YNL292W_folding  (cytoplasm)

12145. YNL292W complex formation from its foldings (YNL292W_complex_formation_cytoplasm)
   YNL292W_folding => YNL292W_complex  (cytoplasm)

12146. YNL292W complex degradation_cytoplasm (YNL292W_complex_degradation_cytoplasm)
   YNL292W_complex => YNL292W_subunit  (cytoplasm)

12147. degradation of YNL292W Peptide (YNL292W_subunit_degradation)
   523 H2O + 523 ATP + YNL292W_subunit => 523 H+ + 523 phosphate + 41 L-glutamate + 7 L-methionine + 25 L-alanine + 20 L-glutamine + 523 ADP + 22 L-aspartate + 23 L-glycine + 15 L-arginine + 14 L-asparagine + 31 L-serine + 2 L-cysteine + 8 L-histidine + 19 L-isoleucine + 15 L-proline + 24 L-threonine + 2 L-tryptophan + 12 L-tyrosine + 36 L-leucine + 44 L-lysine + 12 L-phenylalanine + 31 L-valine  (cytoplasm)
   Genes: Proteasome

12148. degradation of YNL292W Peptide (YNL292W_subunit_degradation)
   523 H2O + 523 ATP + YNL292W_subunit => 523 H+ + 523 phosphate + 41 L-glutamate + 7 L-methionine + 25 L-alanine + 20 L-glutamine + 523 ADP + 22 L-aspartate + 23 L-glycine + 15 L-arginine + 14 L-asparagine + 31 L-serine + 2 L-cysteine + 8 L-histidine + 19 L-isoleucine + 15 L-proline + 24 L-threonine + 2 L-tryptophan + 12 L-tyrosine + 36 L-leucine + 44 L-lysine + 12 L-phenylalanine + 31 L-valine  (cytoplasm)
   Genes: Proteasome

12149. YNL292W Misfolding degradation (YNL292W_degradation_misfolding_cytoplasm)
   YNL292W_misfolding => YNL292W_subunit  (cytoplasm)